One subsystem of SRR22360833_bin.12 (ParkinsonLab/Chicken_microbiome), a genome-scale metabolic model of an organism or community that the file does not name: 4 reactions and 2 genes.

reaction | equation | compartment | EC | gene rule | PMID
Tetrahydrofolate:L-glutamate gamma-ligase (ADP-forming) | ATP + L-Glutamate + Tetrahydrofolate -> H+ + ADP + Phosphate + THF-L-glutamate | cytosol | 6.3.2.17 | k141_142236_1181_2419 | -
10-Formyltetrahydrofolate:L-glutamate ligase (ADP-forming) | ATP + L-Glutamate + 10-Formyltetrahydrofolate -> H+ + ADP + Phosphate + 10-Formyl-THF-L-glutamate | cytosol | 6.3.2.12 | k141_142236_1187_2434 | -
10-Formyltetrahydrofolyl L-glutamate:L-glutamate gamma-ligase (ADP-forming) | ATP + L-Glutamate + 10-Formyl-THF-L-glutamate -> H+ + ADP + Phosphate + 10-Formyl-THF-polyglutamate | cytosol | 6.3.2.17 | k141_142236_1181_2419 | -
7,8-dihydropteroate:L-glutamate ligase (ADP-forming) | ATP + L-Glutamate + Dihydropteroate -> H+ + ADP + Phosphate + Dihydrofolate | cytosol | 6.3.2.12 | k141_142236_1187_2434 | -

Subsystem: folate polyglutamylation